Gut microbiome atlas model msp_0168: Alanine, aspartate and glutamate metabolism
Organism: Firmicutes bacterium CAG:194 (metagenomic species pangenome msp_0168)
14 reactions.
The model file names no subsystems; reactions are grouped by the subsystem or pathway that their identifiers have in BiGG, VMH, KEGG or MetaCyc, so a group may be only a fragment of its pathway.

1. L-Glutamate:NADP+ oxidoreductase (deaminating), EC 1.4.1.3, 1.4.1.4
   NADPH + NH3 + 2-Oxoglutarate + H+ -> H2O + NADP + L-Glutamate  (cytosol)

2. L-Glutamate:ammonia ligase (ADP-forming), EC 6.3.1.2
   ATP + NH3 + L-Glutamate -> ADP + Phosphate + L-Glutamine + H+  (cytosol)

3. L-Glutamate:NADP+ oxidoreductase (transaminating), EC 1.4.1.13
   NADPH + 2-Oxoglutarate + L-Glutamine + H+ -> NADP + 2 L-Glutamate  (cytosol)

4. L-Glutamate 1-carboxy-lyase, EC 4.1.1.15, 4.1.1.19
   L-Glutamate + H+ -> CO2 + GABA  (cytosol)

5. 4-Aminobutanoate:2-oxoglutarate aminotransferase, EC 2.6.1.19
   2-Oxoglutarate + GABA <-> L-Glutamate + 4-Oxobutanoate  (cytosol)

6. L-Aspartate:2-oxoglutarate aminotransferase, EC 2.6.1.1
   2-Oxoglutarate + L-Aspartate <-> L-Glutamate + Oxaloacetate  (cytosol)

7. L-Glutamine amidohydrolase, EC 3.5.1.2, 3.5.1.38, 6.3.5.5
   H2O + L-Glutamine -> NH3 + L-Glutamate  (cytosol)

8. L-aspartate:L-glutamine amido-ligase (AMP-forming), EC 6.3.5.4
   H2O + ATP + L-Aspartate + L-Glutamine -> PPi + AMP + L-Glutamate + L-Asparagine  (cytosol)

9. L-Glutamine:D-fructose-6-phosphate aminotransferase (hexose, EC 2.6.1.16
   L-Glutamine + D-fructose-6-phosphate -> L-Glutamate + D-Glucosamine phosphate  (cytosol)

10. L-Alanine:NAD+ oxidoreductase (deaminating), EC 1.4.1.1
   NADH + NH3 + Pyruvate + H+ -> H2O + NAD + L-Alanine  (cytosol)

11. L-Aspartate:ammonia ligase (AMP-forming), EC 6.3.1.1
   ATP + NH3 + L-Aspartate -> PPi + AMP + L-Asparagine  (cytosol)

12. L-Aspartate ammonia-lyase, EC 3.5.1.38, 4.3.1.1
   L-Aspartate -> NH3 + Fumarate  (cytosol)

13. L-Citrulline:L-aspartate ligase (AMP-forming), EC 6.3.4.5
   ATP + L-Aspartate + Citrulline <-> PPi + AMP + L-Argininosuccinate  (cytosol)

14. N-(L-Argininosuccinate) arginie-lyase, EC 4.3.2.1
   L-Argininosuccinate -> L-Arginine + Fumarate  (cytosol)